HCC_2998_Zielinski_2017_core (PhysiCelldFBA/dfba_sbml_models): Exchange and demand reactions
Organism: Homo sapiens
35 reactions.

Boundary reactions, extracellular space, leaves the system: L-Alanine; Citrate; CO2; L-Glutamate; L-Lactate; L-Proline; Urea; L-Malate.

Boundary reactions, extracellular space, enters the system: L-Arginine; L-Asparagine; L-Aspartate; D-Glucose; L-Glutamine; L-Isoleucine; L-Leucine; L-Lysine; O2; Ornithine; L-Phenylalanine; L-Serine; L-Threonine; L-Tryptophan; L-Tyrosine; L-Valine.

Boundary reactions, extracellular space, both ways: Choline; Chloride; Glycine; H+; H2O; potassium; Sodium; Ammonium; Phosphate.

Boundary reactions, cytosol, enters the system: Guanidinoacetate; Tyr-194 of apo-glycogenin protein (primer for glycogen synthesis).